One subsystem of AGORA2 Enterococcus faecalis UAA769, a genome-scale metabolic model of Enterococcus faecalis UAA769, version 2.01: 11 reactions and 9 genes.

1. aspartate kinase, irreversible
   L-aspartate + ATP → 4-Phospho-L-aspartate + ADP  (cytosol)
   Genes: 1157369.3.332.peg

2. aspartate-semialdehyde dehydrogenase, EC 1.2.1.11
   L-Aspartate 4-semialdehyde + NADP+ + phosphate ⇌ 4-Phospho-L-aspartate + H+ + NADPH  (cytosol)
   Genes: 1157369.3.1380_2.peg

3. glycine cleavage complex, EC 2.1.2.10
   S-Aminomethyldihydrolipoylprotein + 5,6,7,8-Tetrahydrofolate → Dihydrolipolprotein + 5,10-Methylenetetrahydrofolate + Ammonium  (cytosol)
   Genes: unknown gene and SC7_RS14355

4. glycine-cleavage complex, EC 1.8.1.4
   Dihydrolipolprotein + NAD+ → H+ + Lipoylprotein + NADH  (cytosol)
   Genes: (SC7_RS14355 and unknown genes and SC7_RS14355 and unknown gene)

5. Glycine Hydroxymethyltransferase, Reversible, EC 2.1.2.1
   L-serine + 5,6,7,8-Tetrahydrofolate ⇌ Glycine + H2O + 5,10-Methylenetetrahydrofolate  (cytosol)
   Genes: 1157369.3.2443.peg

6. homoserine dehydrogenase (NADH), EC 1.1.1.3
   L-homoserine + NAD+ ⇌ L-Aspartate 4-semialdehyde + H+ + NADH  (cytosol)
   Genes: 1157369.3.2367.peg

7. homoserine dehydrogenase (NADPH), EC 1.1.1.3
   L-homoserine + NADP+ ⇌ L-Aspartate 4-semialdehyde + H+ + NADPH  (cytosol)
   Genes: 1157369.3.2367.peg

8. homoserine kinase, EC 2.7.1.39
   ATP + L-homoserine → ADP + H+ + O-phosphonato-L-homoserine(2-)  (cytosol)
   Genes: 1157369.3.2365_6.peg

9. Threonine Synthase, EC 4.2.3.1
   H2O + O-phosphonato-L-homoserine(2-) → phosphate + L-threonine  (cytosol)
   Genes: 1157369.3.2366.peg

10. 3-Phospho-D-glycerateNAD+ 2-oxidoreductase, EC 1.1.1.95
   3-Phospho-D-glycerate + NAD+ ⇌ 3-phosphonatooxypyruvate(3-) + H+ + NADH  (cytosol)
   Genes: 1157369.3.576.peg

11. serine-pyruvate aminotransferase, EC 2.6.1.51
   Pyruvate + L-serine ⇌ L-alanine + 3-hydroxypyruvate  (cytosol)
   Genes: SC7_RS05805 and SC7_RS05805

Subsystem: Glycine, serine, alanine, and threonine metabolism